One subsystem of S99_minglc_871_04-11-2021 (andreas-wagner-uzh/community-assembly-2022), a genome-scale metabolic model of an organism or community that the file does not name: 8 reactions.
The model file names no subsystems; reactions are grouped by the subsystem or pathway that their identifiers have in BiGG, VMH, KEGG or MetaCyc, so a group may be only a fragment of its pathway.

reaction | equation | compartment | EC | gene rule | PMID
2-Acetolactate pyruvate-lyase (carboxylating) | 2 Pyruvate → CO2 + ALCTT | cytosol | - | - | -
2,3-Dihydroxy-3-methylbutanoate:NADP+ oxidoreductase (isomerizing) | NADPH + H+ + ALCTT → NADP + 2,3-Dihydroxy-isovalerate | cytosol | - | - | -
2,3-Dihydroxy-3-methylbutanoate hydro-lyase | 2,3-Dihydroxy-isovalerate → H2O + 3mob | cytosol | - | - | -
(R)-3,3-Dimethylmalate:NAD+ oxidoreductase (decarboxylating) | NAD + (R)-3,3-Dimethylmalate ⇌ NADH + CO2 + H+ + 3mob | cytosol | - | - | -
(R)-4'-Phosphopantothenate:L-cysteine ligase | ATP + L-Cysteine + 4-phosphopantothenate → PPi + AMP + (R)-4'-Phosphopantothenoyl-L-cysteine | cytosol | - | - | -
Pantothenate amidohydrolase | H2O + pnto-R → ala-B + pant-R | cytosol | - | - | -
rxn01789 | NAD + pant-R ⇌ NADH + H+ + (R)-4-Dehydropantoate | cytosol | - | - | -
(R)-4-dehydropantoate:NAD+ 4-oxidoreductase | H2O + NAD + (R)-4-Dehydropantoate ⇌ NADH + H+ + (R)-3,3-Dimethylmalate | cytosol | - | - | -

Subsystem: Pantothenate and CoA biosynthesis